Path2Models BMID000000142818: D-Alanine metabolism
Organism: Chlamydia trachomatis serovar G (strain G/9768)
1 reaction and 1 gene.
The model assigns no subsystems; reactions are grouped by the KEGG pathway of their KEGG reaction, so a group may be only a fragment of its pathway. Arrows are two-way because the pipeline did not curate directions.

reaction | equation | compartment | EC | gene rule | PMID
MNXR614_i: D-alanine:D-alanine ligase (ADP-forming) | H(+) + D-alanyl-D-alanine + ADP + phosphate ⇌ 2 D-alanine zwitterion + ATP | intracellular | 6.3.2.4 | MetaCyc_GJU4_811_MONOMER | -